KBase model GCF_001514435.1: Streptomycin biosynthesis
Organism: Streptococcus thermophilus
6 reactions and 6 genes.
The model file names no subsystems; reactions are grouped by the subsystem or pathway that their identifiers have in BiGG, VMH, KEGG or MetaCyc, so a group may be only a fragment of its pathway.

reaction | equation | compartment | EC | gene rule | PMID
dTTP:alpha-D-glucose-1-phosphate thymidylyltransferase | Glucose-1-phosphate + TTP ⇌ PPi + dTDPglucose | cytosol | 2.7.7.24 | AVT04_RS08630 | -
dTDPglucose 4,6-hydro-lyase | dTDPglucose → H2O + dTDP-4-oxo-6-deoxy-D-glucose | cytosol | 4.2.1.46 | AVT04_RS08640 | -
dTDP-4-dehydro-6-deoxy-D-glucose 3,5-epimerase | dTDP-4-oxo-6-deoxy-D-glucose ⇌ dTDP-4-oxo-L-rhamnose | cytosol | 5.1.3.13 | AVT04_RS08635 | -
dTDP-6-deoxy-L-mannose:NADP+ 4-oxidoreductase | NADP + dTDP-rhamnose ⇌ NADPH + H+ + dTDP-4-oxo-L-rhamnose | cytosol | 1.1.1.133 | AVT04_RS07580 | -
1D-myo-Inositol 3-phosphate phosphohydrolase | H2O + Inositol 3-phosphate → Phosphate + L-Inositol | cytosol | 3.1.3.25 | AVT04_RS00185 | -
ATP:D-glucose 6-phosphotransferase | ATP + D-Glucose ⇌ ADP + H+ + D-glucose-6-phosphate | cytosol | 2.7.1.1, 2.7.1.2 | AVT04_RS01300 | -

Genes: AVT04_RS08635, AVT04_RS08640, AVT04_RS08630, AVT04_RS00185, AVT04_RS01300, AVT04_RS07580